Lactobacillus sakei strain MFPB19 (Tjmoutinho/Lactobacillus): Pantothenate and CoA biosynthesis
Organism: Latilactobacillus sakei
11 reactions and 7 genes.
The model file names no subsystems; reactions are grouped by the subsystem or pathway that their identifiers have in BiGG, VMH, KEGG or MetaCyc, so a group may be only a fragment of its pathway.

1. CoA:apo-[acyl-carrier-protein] pantetheinephosphotransferase (rxn06023_c), EC 2.7.8.-, 2.7.8.7
   CoA + apo-ACP ⇌ Adenosine 3-5-bisphosphate + ACP  (cytosol)
   Genes: 1599__SBML_DOTHSBML_DOT__peg_._1261

2. ATP:pantothenate 4'-phosphotransferase (rxn12510_c), EC 2.7.1.33
   ATP + PAN ⇌ ADP + H+ + 4-phosphopantothenate  (cytosol)
   Genes: 1599__SBML_DOTHSBML_DOT__peg_._141 or 1599__SBML_DOTHSBML_DOT__peg_._141

3. (R)-4'-Phosphopantothenate:L-cysteine ligase (rxn09177_c), EC 6.3.2.5
   CTP + L-Cysteine + 4-phosphopantothenate → PPi + CMP + 2 H+ + (R)-4'-Phosphopantothenoyl-L-cysteine  (cytosol)
   Genes: 1599__SBML_DOTHSBML_DOT__peg_._795

4. ATP:pantothenate 4'-phosphotransferase (rxn03047_c), EC 2.7.1.33
   ATP + N-Pantothenoylcysteine ⇌ ADP + H+ + (R)-4'-Phosphopantothenoyl-L-cysteine  (cytosol)
   Genes: 1599__SBML_DOTHSBML_DOT__peg_._141

5. N-[(R)-4'-Phosphopantothenoyl]-L-cysteine carboxy-lyase (rxn02341_c), EC 4.1.1.36
   H+ + (R)-4'-Phosphopantothenoyl-L-cysteine → CO2 + Phosphopantetheine  (cytosol)
   Genes: 1599__SBML_DOTHSBML_DOT__peg_._795 and 1599__SBML_DOTHSBML_DOT__peg_._795

6. ATP:pantetheine-4'-phosphate adenylyltransferase (rxn02175_c), EC 2.7.7.3
   ATP + Phosphopantetheine ⇌ PPi + Dephospho-CoA  (cytosol)
   Genes: 1599__SBML_DOTHSBML_DOT__peg_._1188

7. ATP:dephospho-CoA 3'-phosphotransferase (rxn00100_c), EC 2.7.1.24
   ATP + Dephospho-CoA → ADP + CoA + H+  (cytosol)
   Genes: 1599__SBML_DOTHSBML_DOT__peg_._1537

8. ATP:pantothenate 4'-phosphotransferase (rxn02128_c), EC 2.7.1.33, 2.7.1.34
   ATP + Pantetheine ⇌ ADP + H+ + Phosphopantetheine  (cytosol)
   Genes: 1599__SBML_DOTHSBML_DOT__peg_._141

9. (R)-4'-Phosphopantothenate:L-cysteine ligase (rxn12512_c), EC 6.3.2.5, 6.3.2.51
   ATP + L-Cysteine + 4-phosphopantothenate → PPi + AMP + 2 H+ + (R)-4'-Phosphopantothenoyl-L-cysteine  (cytosol)
   Genes: 1599__SBML_DOTHSBML_DOT__peg_._795

10. (R)-Pantoate:NADP+ 2-oxidoreductase (rxn01790_c), EC 1.1.1.169
   NADP + Pantoate ⇌ NADPH + H+ + 2-Dehydropantoate  (cytosol)
   Genes: 1599__SBML_DOTHSBML_DOT__peg_._45 or 1599__SBML_DOTHSBML_DOT__peg_._45

11. 5,10-Methylenetetrahydrofolate:3-methyl-2-oxobutanoate hydroxymethyltransferase (rxn00912_c), EC 2.1.2.11
   H2O + 3-Methyl-2-oxobutanoate + 5-10-Methylenetetrahydrofolate ⇌ Tetrahydrofolate + 2-Dehydropantoate  (cytosol)
   Genes: 1599__SBML_DOTHSBML_DOT__peg_._772